SRR9222021.asm1 (Gibbons-Lab/2021_microbiome_course_data): Oxidoreduction of electron transfer metabolites
Organism: an organism or community that the file does not name
3 reactions and 5 genes.
The model file names no subsystems; reactions are grouped by the subsystem or pathway that their identifiers have in BiGG, VMH, KEGG or MetaCyc, so a group may be only a fragment of its pathway.

1. FNRR3
   Oxidized ferredoxin + Hydrogen → Reduced ferredoxin + 2 H+  (cytosol)
   Genes: k141_116_22 or k141_65_64

2. NADH dehydrogenase (ubiquinone-8 & 3.5 protons), EC 1.6.5.3
   4.5 H+ [cytosol] + NADH [cytosol] + Ubiquinone-8 [cytosol] → 3.5 H+ [extracellular space] + NAD+ [cytosol] + Ubiquinol-8 [cytosol]
   Genes: k141_65_63 and k141_65_64 and k141_65_65

3. Succinyl-coA reductase (NADPH), EC 1.2.1.76
   H+ + NADPH + Succinyl-CoA ⇌ CoA + NADP+ + Succinic semialdehyde  (cytosol)
   Genes: k141_65_62